Carbon metabolism - Streptococcus anginosus C238
KEGG pathway sanc01200
Organism: Streptococcus anginosus C238 (Prokaryotes > Bacteria > Bacilli > Streptococcus)
Projected from a reference pathway through KEGG orthologs, so not all of it need apply to this organism.
Class: Pathway map

## Pentose phosphate pathway (Pentose phosphate cycle) (module M00004, complete in this genome)
Step 1: beta-D-Glucose 6-phosphate => D-Glucono-1,5-lactone 6-phosphate. beta-D-Glucose 6-phosphate + NADP+ <=> D-Glucono-1,5-lactone 6-phosphate + NADPH + H+ (R02736, EC 1.1.1.363, 1.1.1.49). Catalysed by glucose-6-phosphate 1-dehydrogenase: zwf (SANR_0698). Alternatively: beta-D-Glucose 6-phosphate + NAD+ <=> D-Glucono-1,5-lactone 6-phosphate + NADH + H+ (R10907, EC 1.1.1.363). Catalysed by glucose-6-phosphate 1-dehydrogenase: zwf.
Step 2: D-Glucono-1,5-lactone 6-phosphate => 6-Phospho-D-gluconate. D-Glucono-1,5-lactone 6-phosphate + H2O <=> 6-Phospho-D-gluconate (R02035, EC 3.1.1.31). Catalysed by 6-phosphogluconolactonase: SANR_0618.
Step 3: 6-Phospho-D-gluconate => D-Ribulose 5-phosphate. 6-Phospho-D-gluconate + NADP+ <=> D-Ribulose 5-phosphate + CO2 + NADPH + H+ (R01528, EC 1.1.1.44). Catalysed by 6-phosphogluconate dehydrogenase: gnd (SANR_1595). Alternatively: 6-Phospho-D-gluconate + NAD+ <=> D-Ribulose 5-phosphate + CO2 + NADH + H+ (R10221, EC 1.1.1.343). Catalysed by 6-phosphogluconate dehydrogenase: gnd.
Step 4: D-Ribulose 5-phosphate <=> D-Xylulose 5-phosphate (R01529, EC 5.1.3.1). Catalysed by ribulose-phosphate 3-epimerase: rpe (SANR_1904).
Step 5: From the product of step 3: D-Ribulose 5-phosphate <=> D-Ribose 5-phosphate. D-Ribose 5-phosphate <=> D-Ribulose 5-phosphate (R01056, EC 5.3.1.6). Catalysed by ribose 5-phosphate isomerase A: rpiA (SANR_1392).
Step 6: D-Ribose 5-phosphate + D-Xylulose 5-phosphate <=> Sedoheptulose 7-phosphate + D-Glyceraldehyde 3-phosphate. Sedoheptulose 7-phosphate + D-Glyceraldehyde 3-phosphate <=> D-Ribose 5-phosphate + D-Xylulose 5-phosphate (R01641, EC 2.2.1.1). Catalysed by transketolase: tkt (SANR_0244).
Step 7: Sedoheptulose 7-phosphate + D-Glyceraldehyde 3-phosphate <=> D-Erythrose 4-phosphate + D-Fructose 6-phosphate (R08575, EC 2.2.1.2). Catalysed by transaldolase: fsa (SANR_1432), SANR_1697.
Step 8: D-Erythrose 4-phosphate + D-Xylulose 5-phosphate <=> D-Fructose 6-phosphate + D-Glyceraldehyde 3-phosphate. D-Fructose 6-phosphate + D-Glyceraldehyde 3-phosphate <=> D-Erythrose 4-phosphate + D-Xylulose 5-phosphate (R01067, EC 2.2.1.1). Catalysed by transketolase: tkt.
Step 9: D-Fructose 6-phosphate <=> alpha-D-Glucose 6-phosphate. alpha-D-Glucose 6-phosphate <=> D-Fructose 6-phosphate (R13199, EC 5.3.1.9). Catalysed by glucose-6-phosphate isomerase: pgi (SANR_1927).
Step 10: alpha-D-Glucose 6-phosphate <=> beta-D-Glucose 6-phosphate (R02739, EC 5.3.1.9). Catalysed by glucose-6-phosphate isomerase: pgi.

## Glycolysis (Embden-Meyerhof pathway), glucose => pyruvate (module M00001, complete in this genome)
Step 1: alpha-D-Glucose => alpha-D-Glucose 6-phosphate. ATP + alpha-D-Glucose <=> ADP + alpha-D-Glucose 6-phosphate (R01786, EC 2.7.1.2). Catalysed by glucokinase: glcK (SANR_1125).
Step 2: alpha-D-Glucose 6-phosphate <=> D-Fructose 6-phosphate. Reaction R13199 (pgi), as in step 9 of module M00004.
Step 3: D-Fructose 6-phosphate => D-Fructose 1,6-bisphosphate. ATP + D-Fructose 6-phosphate <=> ADP + D-Fructose 1,6-bisphosphate (R00756, EC 2.7.1.11). Catalysed by 6-phosphofructokinase 1: pfkA (SANR_0830).
Step 4: D-Fructose 1,6-bisphosphate <=> Glycerone phosphate + D-Glyceraldehyde 3-phosphate (R01068, EC 4.1.2.13). Catalysed by fructose-bisphosphate aldolase, class II: fba (SANR_0352).
Step 5: Glycerone phosphate <=> D-Glyceraldehyde 3-phosphate. D-Glyceraldehyde 3-phosphate <=> Glycerone phosphate (R01015, EC 5.3.1.1). Catalysed by triosephosphate isomerase (TIM): tpiA (SANR_1395), SANR_2115.
Step 6: D-Glyceraldehyde 3-phosphate <=> 3-Phospho-D-glyceroyl phosphate. D-Glyceraldehyde 3-phosphate + Orthophosphate + NAD+ <=> 3-Phospho-D-glyceroyl phosphate + NADH + H+ (R01061, EC 1.2.1.12). Catalysed by glyceraldehyde 3-phosphate dehydrogenase (phosphorylating): gap (SANR_1894).
Step 7: 3-Phospho-D-glyceroyl phosphate <=> 3-Phospho-D-glycerate. ATP + 3-Phospho-D-glycerate <=> ADP + 3-Phospho-D-glyceroyl phosphate (R01512, EC 2.7.2.3). Catalysed by phosphoglycerate kinase: pgk (SANR_0219).
Step 8: 3-Phospho-D-glycerate <=> 2-Phospho-D-glycerate. 2-Phospho-D-glycerate <=> 3-Phospho-D-glycerate (R01518, EC 5.4.2.11). Catalysed by 2,3-bisphosphoglycerate-dependent phosphoglycerate mutase: gpmA (SANR_1513); 2,3-bisphosphoglycerate-dependent phosphoglycerate mutase: SANR_0821.
Step 9: 2-Phospho-D-glycerate <=> Phosphoenolpyruvate. 2-Phospho-D-glycerate <=> Phosphoenolpyruvate + H2O (R00658, EC 4.2.1.11). Catalysed by enolase 1/2/3: eno (SANR_1074).
Step 10: Phosphoenolpyruvate => Pyruvate. ATP + Pyruvate <=> ADP + Phosphoenolpyruvate (R00200, EC 2.7.1.40). Catalysed by pyruvate kinase: pyk (SANR_0831).

## Citrate cycle, first carbon oxidation, oxaloacetate => 2-oxoglutarate (module M00010, complete in this genome)
Step 1: Oxaloacetate + Acetyl-CoA <=> Citrate. Citrate + CoA <=> Acetyl-CoA + H2O + Oxaloacetate (R00351, EC 2.3.3.5). Catalysed by 2-methylcitrate synthase: citZ (SANR_0544).
Step 2: Citrate => Isocitrate. Citrate <=> cis-Aconitate + H2O (R01325, EC 4.2.1.3). Catalysed by aconitate hydratase A / 2-methylisocitrate dehydratase: acnA (SANR_0543). Then: Isocitrate <=> cis-Aconitate + H2O (R01900, EC 4.2.1.3). Catalysed by aconitate hydratase A / 2-methylisocitrate dehydratase: acnA. Alternatively: Citrate <=> Isocitrate (R01324, EC 4.2.1.3). Catalysed by aconitate hydratase A / 2-methylisocitrate dehydratase: acnA.
Step 3: Isocitrate => 2-Oxoglutarate. Isocitrate + NADP+ <=> Oxalosuccinate + NADPH + H+ (R01899, EC 1.1.1.42). Catalysed by isocitrate dehydrogenase: icd (SANR_0545). Then: Oxalosuccinate <=> 2-Oxoglutarate + CO2 (R00268, EC 1.1.1.42). Catalysed by isocitrate dehydrogenase: icd. Alternatively: Isocitrate + NADP+ <=> 2-Oxoglutarate + CO2 + NADPH + H+ (R00267, EC 1.1.1.42). Catalysed by isocitrate dehydrogenase: icd.

## Cysteine biosynthesis, serine => cysteine (module M00021, complete in this genome)
Step 1: L-Serine => O-Acetyl-L-serine. L-Serine + Acetyl-CoA <=> O-Acetyl-L-serine + CoA (R00586, EC 2.3.1.30). Catalysed by serine O-acetyltransferase: cysE (SANR_1747).
Step 2: O-Acetyl-L-serine + Hydrogen sulfide => L-Cysteine. O-Acetyl-L-serine + Hydrogen sulfide <=> L-Cysteine + Acetate (R00897, EC 2.5.1.47). Catalysed by cysteine synthase: cysK (SANR_0436).

## Phosphate acetyltransferase-acetate kinase pathway, acetyl-CoA => acetate (module M00579, complete in this genome)
Step 1: Acetyl-CoA <=> Acetyl phosphate. Acetyl-CoA + Orthophosphate <=> CoA + Acetyl phosphate (R00230, EC 2.3.1.8). Catalysed by phosphate acetyltransferase: pta (SANR_0865).
Step 2: Acetyl phosphate <=> Acetate. ATP + Acetate <=> ADP + Acetyl phosphate (R00315, EC 2.7.2.1). Catalysed by acetate kinase: ackA (SANR_0231).

## Semi-phosphorylative Entner-Doudoroff pathway, gluconate => glycerate-3P (module M00308, partly present)
Step 1: D-Gluconic acid => 2-Dehydro-3-deoxy-D-gluconate. Reaction R01538. No gene is listed for this step.
Step 2: 2-Dehydro-3-deoxy-D-gluconate => 2-Dehydro-3-deoxy-6-phospho-D-gluconate. ATP + 2-Dehydro-3-deoxy-D-gluconate <=> ADP + 2-Dehydro-3-deoxy-6-phospho-D-gluconate (R01541, EC 2.7.1.45). Catalysed by 2-dehydro-3-deoxygluconokinase: SANR_1715.
Step 3: 2-Dehydro-3-deoxy-6-phospho-D-gluconate <=> D-Glyceraldehyde 3-phosphate + Pyruvate (R05605, EC 4.1.2.14). Catalysed by 2-dehydro-3-deoxyphosphogluconate aldolase / (4S)-4-hydroxy-2-oxoglutarate aldolase: SANR_1716.
Step 4: D-Glyceraldehyde 3-phosphate <=> 3-Phospho-D-glyceroyl phosphate. Reaction R01061 (gap), as in step 6 of module M00001.
Step 5: 3-Phospho-D-glyceroyl phosphate <=> 3-Phospho-D-glycerate. Reaction R01512 (pgk), as in step 7 of module M00001.

## C4-dicarboxylic acid cycle, phosphoenolpyruvate carboxykinase type (module M00170, partly present)
Step 1: Phosphoenolpyruvate => Oxaloacetate. Orthophosphate + Oxaloacetate <=> H2O + Phosphoenolpyruvate + CO2 (R00345, EC 4.1.1.31). Catalysed by phosphoenolpyruvate carboxylase: ppc (SANR_1422).
Step 2: Oxaloacetate <=> L-Aspartate. Reaction R00355. No gene is listed for this step.
Step 3: L-Aspartate <=> Oxaloacetate. Reaction R00355. No gene is listed for this step.
Step 4: Oxaloacetate => Phosphoenolpyruvate. ATP + Oxaloacetate <=> ADP + Phosphoenolpyruvate + CO2 (R00341, EC 4.1.1.49). Catalysed by phosphoenolpyruvate carboxykinase (ATP): pckA (SANR_0470).

## Further reactions
  Acetyl-CoA => Malonyl-CoA. ATP + Acetyl-CoA + HCO3- <=> ADP + Orthophosphate + Malonyl-CoA (R00742, EC 6.4.1.2). Catalysed by acetyl-CoA carboxylase, biotin carboxylase subunit: accC (SANR_0307); acetyl-CoA carboxylase carboxyl transferase subunit alpha: accA (SANR_0309); acetyl-CoA carboxylase carboxyl transferase subunit beta: accD (SANR_0308); acetyl-CoA carboxylase biotin carboxyl carrier protein: accB (SANR_0305).
  Crotonoyl-CoA <=> (S)-3-Hydroxybutanoyl-CoA. (S)-3-Hydroxybutanoyl-CoA <=> Crotonoyl-CoA + H2O (R03026, EC 4.2.1.150). Catalysed by short-chain-enoyl-CoA hydratase: crt (SANR_1044).
  Acetoacetyl-CoA <=> Acetyl-CoA. 2 Acetyl-CoA <=> CoA + Acetoacetyl-CoA (R00238, EC 2.3.1.9). Catalysed by acetyl-CoA C-acetyltransferase: SANR_1045.
  D-Erythrose 4-phosphate + Glycerone phosphate => Sedoheptulose 1,7-bisphosphate. Sedoheptulose 1,7-bisphosphate <=> Glycerone phosphate + D-Erythrose 4-phosphate (R01829, EC 4.1.2.13). Catalysed by fructose-bisphosphate aldolase, class II: fba.
  Pyruvate => Phosphoenolpyruvate. ATP + Pyruvate + Orthophosphate <=> AMP + Phosphoenolpyruvate + Diphosphate (R00206, EC 2.7.9.1). Catalysed by pyruvate, orthophosphate dikinase: ppdK (SANR_0751).
  Glycine => L-Serine. 5,10-Methylenetetrahydrofolate + Glycine + H2O <=> Tetrahydrofolate + L-Serine (R00945, EC 2.1.2.1). Catalysed by glycine hydroxymethyltransferase: glyA (SANR_1000).
  Glycine => Ammonia. Glycine + Tetrahydrofolate + NAD+ <=> 5,10-Methylenetetrahydrofolate + Ammonia + CO2 + NADH + H+ (R01221, EC 1.4.1.27). Catalysed by dihydrolipoyl dehydrogenase: acoL (SANR_1025).
  Formate + Tetrahydrofolate => 10-Formyltetrahydrofolate. Tetrahydrofolate + Formate + ATP <=> ADP + Orthophosphate + 10-Formyltetrahydrofolate (R00943, EC 6.3.4.3). Catalysed by formate--tetrahydrofolate ligase: fhs (SANR_1216).
  10-Formyltetrahydrofolate => 5,10-Methenyltetrahydrofolate. 5,10-Methenyltetrahydrofolate + H2O <=> 10-Formyltetrahydrofolate + H+ (R01655, EC 3.5.4.9). Catalysed by methylenetetrahydrofolate dehydrogenase (NADP+) / methenyltetrahydrofolate cyclohydrolase: folD (SANR_1530).
  5,10-Methenyltetrahydrofolate => 5,10-Methylenetetrahydrofolate. 5,10-Methylenetetrahydrofolate + NADP+ <=> 5,10-Methenyltetrahydrofolate + NADPH (R01220, EC 1.5.1.5). Catalysed by methylenetetrahydrofolate dehydrogenase (NADP+) / methenyltetrahydrofolate cyclohydrolase: folD.
  5,10-Methylenetetrahydrofolate => 5-Methyltetrahydrofolate. 5-Methyltetrahydrofolate + NAD+ <=> 5,10-Methylenetetrahydrofolate + NADH + H+ (R07168, EC 1.5.1.54). Catalysed by methylenetetrahydrofolate reductase (NADH): metF (SANR_1798).
  Dihydrolipoylprotein => Lipoylprotein. Dihydrolipoylprotein + NAD+ <=> Lipoylprotein + NADH + H+ (R03815, EC 1.8.1.4). Catalysed by dihydrolipoyl dehydrogenase: acoL.
  O-Phospho-L-serine => L-Serine. O-Phospho-L-serine + H2O <=> L-Serine + Orthophosphate (R00582, EC 3.1.3.3). Catalysed by phosphoserine phosphatase: serB (SANR_0726).
  D-Ribose 5-phosphate <=> 5-Phospho-alpha-D-ribose 1-diphosphate. ATP + D-Ribose 5-phosphate <=> AMP + 5-Phospho-alpha-D-ribose 1-diphosphate (R01049, EC 2.7.6.1). Catalysed by ribose-phosphate pyrophosphokinase: prs1 (SANR_0041), SANR_0860.
  (Z)-But-2-ene-1,2,3-tricarboxylate <=> (2S,3R)-3-Hydroxybutane-1,2,3-tricarboxylate. (2S,3R)-3-Hydroxybutane-1,2,3-tricarboxylate <=> (Z)-But-2-ene-1,2,3-tricarboxylate + H2O (R04425, EC 4.2.1.99). Catalysed by aconitate hydratase A / 2-methylisocitrate dehydratase: acnA.
  Pyruvate => Acetyl-CoA. Pyruvate + CoA + NAD+ <=> Acetyl-CoA + CO2 + NADH + H+ (R00209, EC 1.2.1.104). Catalysed by pyruvate dehydrogenase E1 component subunit alpha: acoA (SANR_1028); pyruvate dehydrogenase E1 component subunit beta: acoB (SANR_1027); dihydrolipoyl dehydrogenase: acoL; pyruvate dehydrogenase E2 component (dihydrolipoyllysine-residue acetyltransferase): acoC (SANR_1026).
  (S)-3-Hydroxybutanoyl-CoA <=> Acetoacetyl-CoA. (S)-3-Hydroxybutanoyl-CoA + NADP+ <=> Acetoacetyl-CoA + NADPH + H+ (R01976, EC 1.1.1.157). Catalysed by 3-hydroxybutyryl-CoA dehydrogenase: hbd (SANR_1046).
  2-Oxoglutarate => Succinyl-CoA. 2-Oxoglutarate + CoA + NAD+ <=> Succinyl-CoA + CO2 + NADH + H+ (R08549, EC 1.2.1.105). Catalysed by dihydrolipoyl dehydrogenase: acoL.
  alpha-D-Glucose 6-phosphate <=> beta-D-Fructose 6-phosphate (R02740, EC 5.3.1.9). Catalysed by glucose-6-phosphate isomerase: pgi.
  L-Serine => Ammonia + Pyruvate. L-Serine <=> Pyruvate + Ammonia (R00220, EC 4.3.1.17). Catalysed by L-serine dehydratase: sdaB (SANR_2097), sdaA (SANR_2098).
  Ammonia => Carbamoyl phosphate. ATP + Ammonia + HCO3- <=> ADP + Carbamoyl phosphate + H2O (R00150, EC 2.7.2.2). Catalysed by carbamate kinase: arcC (SANR_0574).

## Modules complete in this genome
  Cysteine biosynthesis, serine => cysteine (M00021)
  Citrate cycle, first carbon oxidation, oxaloacetate => 2-oxoglutarate (M00010)
  Glycolysis, core module involving three-carbon compounds (M00002)
  Pentose phosphate pathway (Pentose phosphate cycle) (M00004)
  PRPP biosynthesis, ribose-5P => PRPP (M00005)
  Pentose phosphate pathway, oxidative phase, glucose-6P => ribulose-5P (M00006)
  Glycolysis (Embden-Meyerhof pathway), glucose => pyruvate (M00001)
  Pentose phosphate pathway, non-oxidative phase, fructose-6P => ribose-5P (M00007)
  Phosphate acetyltransferase-acetate kinase pathway, acetyl-CoA => acetate (M00579)
  Pyruvate oxidation, pyruvate => acetyl-CoA (M00307)
